Fusarium_graminearum_carvefungi (JorgeAEP/JorgeEspejel_MasterThesis): Carotenoid biosynthesis
Organism: Fusarium graminearum
10 reactions and 4 genes.
The model file names no subsystems; reactions are grouped by the subsystem or pathway that their identifiers have in BiGG, VMH, KEGG or MetaCyc, so a group may be only a fragment of its pathway.

1. 15-cis-phytoene:acceptor oxidoreductase (1.3.99.28|1.3.99.29|1.3.99.30|1.3.99.31) (UF00719_C)
   2 ferricytochrome c + 15-cis-phytoene → 2 ferrocytochrome c + all-trans-phytofluene  (cytosol)
   Genes: XP_011322715.1

2. 15-cis-phytoene:acceptor oxidoreductase (1.3.99.28|1.3.99.29|1.3.99.30|1.3.99.31|1.3.5.5) (UF00720_C)
   2 ferricytochrome c + all-trans-phytofluene → 2 ferrocytochrome c + all-trans-zeta-carotene  (cytosol)
   Genes: XP_011322715.1

3. zeta-Carotene, hydrogen-donor:oxygen oxidoreductase (1.3.5.6|1.3.99.26|1.3.99.28|1.3.99.30|1.3.99.31) (UF00666_C)
   2 ferricytochrome c + all-trans-zeta-carotene → 2 ferrocytochrome c + neurosporene  (cytosol)
   Genes: XP_011322715.1

4. Neurosporene, hydrogen-donor:oxygen oxidoreductase (1.3.5.6|1.3.99.26|1.3.99.30|1.3.99.31) (UF00667_C)
   2 ferricytochrome c + neurosporene → lycopene + 2 ferrocytochrome c  (cytosol)
   Genes: XP_011322715.1

5. 15-cis-phytoene:acceptor oxidoreductase (3,4-didehydrolycopene-forming)(1.3.99.30) (UF00721_C)
   lycopene + 2 ferricytochrome c → all-trans-3,4-didehydrolycopene + 2 ferrocytochrome c  (cytosol)
   Genes: XP_011322715.1

6. lycopene cyclase (5.5.1.19) (UF02241_C)
   all-trans-3,4-didehydrolycopene → torulene  (cytosol)
   Genes: FGSG_03066

7. torulene:oxygen 4'.5'-oxidoreductase (bond-cleaving) (1.13.11.59) (UF00330_C)
   dioxygen + torulene → 3-methyl-2-butenal + 4'-apo-beta-carotenal  (cytosol)
   Genes: FGSG_02625

8. 4'-apo-beta.psi-carotenal:NAD+ oxidoreductase (1.2.1.82) (UF00535_C)
   4'-apo-beta-carotenal + H2O + NAD(1-) → H+ + NADH(2-) + neurosporaxanthin  (cytosol)
   Genes: FGSG_09960

9. carotenoid beta-end group lyase (decyclizing) (5.5.1.19) (UF02240_C)
   lycopene → gamma-carotene  (cytosol)
   Genes: FGSG_03066

10. carotenoid beta-end group lyase (decyclizing) (5.5.1.19) (UF02239_C)
   gamma-carotene → beta-Carotene  (cytosol)
   Genes: FGSG_03066

Genes: FGSG_02625, FGSG_09960, XP_011322715.1, FGSG_03066